One subsystem of KBase model GCF_001518815.1, a genome-scale metabolic model of Pseudomonas oryzihabitans: 17 reactions and 11 genes.
The model file names no subsystems; reactions are grouped by the subsystem or pathway that their identifiers have in BiGG, VMH, KEGG or MetaCyc, so a group may be only a fragment of its pathway.

reaction | equation | compartment | EC | gene rule | PMID
(S)-3-Hydroxyhexadecanoyl-CoA:NAD+ oxidoreductase | NAD + (S)-3-Hydroxyhexadecanoyl-CoA ⇌ NADH + H+ + 3-Oxopalmitoyl-CoA | cytosol | 1.1.1.211, 1.1.1.35 | APT59_RS16610 and APT59_RS00675 and APT59_RS07955 and APT59_RS12290 and APT59_RS08970 | -
myristoyl-CoA:acetylCoA C-myristoyltransferase | Acetyl-CoA + Myristoyl-CoA ⇌ CoA + 3-Oxopalmitoyl-CoA | cytosol | 2.3.1.155, 2.3.1.16 | APT59_RS07925 and APT59_RS21390 and APT59_RS08975 and APT59_RS19265 and APT59_RS16605 | -
Hexanoyl-CoA:acetyl-CoA C-acyltransferase | Acetyl-CoA + Hexanoyl-CoA ⇌ CoA + 3-Oxooctanoyl-CoA | cytosol | 2.3.1.16 | APT59_RS07925 and APT59_RS21390 and APT59_RS08975 and APT59_RS19265 and APT59_RS16605 | -
(S)-Hydroxyoctanoyl-CoA:NAD+ oxidoreductase | NAD + (S)-Hydroxyoctanoyl-CoA ⇌ NADH + H+ + 3-Oxooctanoyl-CoA | cytosol | 1.1.1.211, 1.1.1.35 | APT59_RS16610 and APT59_RS00675 and APT59_RS07955 and APT59_RS12290 and APT59_RS08970 | -
(S)-Hydroxydecanoyl-CoA hydro-lyase | (S)-Hydroxydecanoyl-CoA ⇌ H2O + (2E)-Decenoyl-CoA | cytosol | 4.2.1.17, 4.2.1.74 | APT59_RS12320 and APT59_RS16610 and APT59_RS12290 | -
(S)-3-Hydroxydodecanoyl-CoA hydro-lyase | (S)-3-Hydroxydodecanoyl-CoA ⇌ H2O + (2E)-Dodecenoyl-CoA | cytosol | 4.2.1.17, 4.2.1.74 | APT59_RS12320 and APT59_RS16610 and APT59_RS12290 | -
(S)-3-Hydroxytetradecanoyl-CoA:NAD+ oxidoreductase | NAD + (S)-3-Hydroxytetradecanoyl-CoA ⇌ NADH + H+ + 3-Oxotetradecanoyl-CoA | cytosol | 1.1.1.211, 1.1.1.35 | APT59_RS16610 and APT59_RS00675 and APT59_RS07955 and APT59_RS12290 and APT59_RS08970 | -
Lauroyl-CoA:acetyl-CoA C-acyltransferase | Acetyl-CoA + Lauroyl-CoA ⇌ CoA + 3-Oxotetradecanoyl-CoA | cytosol | 2.3.1.16 | APT59_RS07925 and APT59_RS21390 and APT59_RS08975 and APT59_RS19265 and APT59_RS16605 | -
(S)-3-Hydroxyhexadecanoyl-CoA hydro-lyase | (S)-3-Hydroxyhexadecanoyl-CoA ⇌ H2O + (2E)-Hexadecenoyl-CoA | cytosol | 4.2.1.17, 4.2.1.74 | APT59_RS12320 and APT59_RS16610 and APT59_RS12290 | -
(S)-Hydroxydecanoyl-CoA:NAD+ oxidoreductase | NAD + (S)-Hydroxydecanoyl-CoA ⇌ NADH + H+ + 3-Oxodecanoyl-CoA | cytosol | 1.1.1.211, 1.1.1.35 | APT59_RS16610 and APT59_RS00675 and APT59_RS07955 and APT59_RS12290 and APT59_RS08970 | -
Octanoyl-CoA:acetyl-CoA C-acyltransferase | Acetyl-CoA + Octanoyl-CoA ⇌ CoA + 3-Oxodecanoyl-CoA | cytosol | 2.3.1.16 | APT59_RS07925 and APT59_RS21390 and APT59_RS08975 and APT59_RS19265 and APT59_RS16605 | -
(S)-Hydroxyoctanoyl-CoA hydro-lyase | (S)-Hydroxyoctanoyl-CoA ⇌ H2O + (2E)-Octenoyl-CoA | cytosol | 4.2.1.17, 4.2.1.74 | APT59_RS12320 and APT59_RS16610 and APT59_RS12290 | -
Decanoyl-CoA:acetyl-CoA C-acyltransferase | Acetyl-CoA + Decanoyl-CoA ⇌ CoA + 3-Oxododecanoyl-CoA | cytosol | 2.3.1.16 | APT59_RS07925 and APT59_RS21390 and APT59_RS08975 and APT59_RS19265 and APT59_RS16605 | -
(S)-3-Hydroxydodecanoyl-CoA:NAD+ oxidoreductase | NAD + (S)-3-Hydroxydodecanoyl-CoA ⇌ NADH + H+ + 3-Oxododecanoyl-CoA | cytosol | 1.1.1.211, 1.1.1.35 | APT59_RS16610 and APT59_RS00675 and APT59_RS07955 and APT59_RS12290 and APT59_RS08970 | -
(S)-Hydroxyhexanoyl-CoA:NAD+ oxidoreductase | NAD + (S)-Hydroxyhexanoyl-CoA ⇌ NADH + H+ + 3-Oxohexanoyl-CoA | cytosol | 1.1.1.211, 1.1.1.35 | APT59_RS16610 and APT59_RS00675 and APT59_RS07955 and APT59_RS12290 and APT59_RS08970 | -
butanoyl-CoA:acetyl-CoA C-butanoyltransferase | Acetyl-CoA + Butyryl-CoA ⇌ CoA + 3-Oxohexanoyl-CoA | cytosol | 2.3.1.16, 2.3.1.9 | (APT59_RS07925 and APT59_RS21390 and APT59_RS08975 and APT59_RS19265 and APT59_RS16605) or (APT59_RS08975 and APT59_RS07925 and APT59_RS19265 and APT59_RS16605) | -
(S)-3-Hydroxytetradecanoyl-CoA hydro-lyase | (S)-3-Hydroxytetradecanoyl-CoA ⇌ H2O + (2E)-Tetradecenoyl-CoA | cytosol | 4.2.1.17, 4.2.1.74 | APT59_RS12320 and APT59_RS16610 and APT59_RS12290 | -

Genes: APT59_RS16610, APT59_RS00675, APT59_RS07955, APT59_RS12290, APT59_RS08970, APT59_RS07925, APT59_RS21390, APT59_RS08975, APT59_RS19265, APT59_RS16605, APT59_RS12320

Subsystem: Fatty acid elongation